SRR9222460.asm1 (Gibbons-Lab/2021_microbiome_course_data): Glutamate metabolism
Organism: an organism or community that the file does not name
8 reactions and 11 genes.
The model file names no subsystems; reactions are grouped by the subsystem or pathway that their identifiers have in BiGG, VMH, KEGG or MetaCyc, so a group may be only a fragment of its pathway.

reaction | equation | compartment | EC | gene rule | PMID
GLUNpp: Glutaminase | L-Glutamine + H2O → L-Glutamate + Ammonium | periplasm | 1.4.1.13, 1.4.7.1, 3.5.1.2, 3.5.1.38, 4.3.3.6, 6.3.4.2, 6.3.5.2, 6.3.5.4, 6.3.5.5 | k141_171_37 | -
UDPACGLP: UDP N acetylglucosamine diphosphorylase | N-Acetyl-D-glucosamine 1-phosphate + H+ + UTP ⇌ Diphosphate + UDP-N-acetyl-D-galactosamine | cytosol | 2.7.7.23 | k141_109_29 | -
GLNS: Glutamine synthetase | ATP + L-Glutamate + Ammonium → ADP + L-Glutamine + H+ + Phosphate | cytosol | 6.3.1.2 | k141_122_247 | -
GLUN: Glutaminase | L-Glutamine + H2O → L-Glutamate + Ammonium | cytosol | 1.4.1.13, 1.4.7.1, 3.5.1.2, 3.5.1.38, 4.3.3.6, 6.3.4.2, 6.3.5.2, 6.3.5.4, 6.3.5.5 | k141_122_449 or k141_151_6 or k141_151_7 or k141_26_23 | -
GLUDxi: Glutamate dehydrogenase  NAD | L-Glutamate + H2O + NAD+ ⇌ 2-Oxoglutarate + H+ + NADH + Ammonium | cytosol | 1.4.1.2, 1.4.1.3, 1.4.1.4 | k141_58_40 | -
GLUDy: Glutamate dehydrogenase (NADP) | L-Glutamate + H2O + NADP+ ⇌ 2-Oxoglutarate + H+ + NADPH + Ammonium | cytosol | 1.4.1.13, 1.4.1.3, 1.4.1.4 | k141_58_40 or (k141_26_23 and k141_58_38) | -
GLUSx: Glutamate synthase  NADH2 | 2-Oxoglutarate + L-Glutamine + H+ + NADH → 2 L-Glutamate + NAD+ | cytosol | 1.4.1.14 | k141_26_23 or k141_58_38 or (k141_58_37 and k141_58_38) | -
GLUSy: Glutamate synthase (NADPH) | 2-Oxoglutarate + L-Glutamine + H+ + NADPH → 2 L-Glutamate + NADP+ | cytosol | 1.4.1.13 | k141_109_97 or k141_26_23 or k141_58_38 or (k141_26_23 and k141_58_38) or (k141_58_37 and k141_58_38) | -

Genes: k141_122_247, k141_58_40, k141_26_23, k141_58_38, k141_122_449, k141_151_6, k141_151_7, k141_171_37, k141_58_37, k141_109_97, k141_109_29